Nicotinate and nicotinamide metabolism in Clostridioides difficile 630
Subsystem of Clostridium difficile 630 (csbl/Jenior_CdifficileGENRE_2021), a genome-scale metabolic model of Clostridioides difficile 630. It holds 4 reactions and 5 genes.
The model file names no subsystems; reactions are grouped by the subsystem or pathway that their identifiers have in BiGG, VMH, KEGG or MetaCyc, so a group may be only a fragment of its pathway.

1. N-Ribosylnicotinamide:orthophosphate ribosyltransferase, EC 2.4.2.1
   H+ + Nicotinamide + Ribose 1-phosphate -> Phosphate + N-Ribosylnicotinamide  (cytosol)
   Genes: 272563.8.peg.1283 or 272563.8.peg.1283

2. ATP:N-ribosylnicotinamide 5'-phosphotransferase, EC 2.7.1.22
   ATP + N-Ribosylnicotinamide -> ADP + H+ + Nicotinamide ribonucleotide  (cytosol)
   Genes: 272563.8.peg.1382

3. ATP:nicotinamide-nucleotide adenylyltransferase, EC 2.7.7.1, 2.7.7.18
   ATP + Nicotinamide ribonucleotide -> NAD + PPi  (cytosol)
   Genes: 272563.8.peg.2906 or 272563.8.peg.2647

4. ATP:NAD+ 2'-phosphotransferase, EC 2.7.1.23
   ATP + NAD -> NADP + ADP + H+  (cytosol)
   Genes: 272563.8.peg.1101

Genes: 272563.8.peg.1283, 272563.8.peg.2906, 272563.8.peg.2647, 272563.8.peg.1382, 272563.8.peg.1101